# Carbon metabolism - Streptomyces sp. SCPE 10
KEGG pathway stsc01200
Organism: Streptomyces sp. SCPE 10
Genes are placed on KEGG's reference pathway by orthology. The organism may not use every step.
Only part of this genome's gene assignments is listed here.
Class: Pathway map

[Glycine cleavage system (module M00621, partly present)]
1) Glycine + Lipoylprotein => [Protein]-S8-aminomethyldihydrolipoyllysine + CO2. Reaction R03425.
2) [Protein]-S8-aminomethyldihydrolipoyllysine + Tetrahydrofolate <=> Dihydrolipoylprotein + 5,10-Methylenetetrahydrofolate + Ammonia (R04125, EC 2.1.2.10). Catalysed by glycine cleavage system T protein (aminomethyltransferase): gcvT (ACSP97_24705).
3) Dihydrolipoylprotein => Lipoylprotein. Dihydrolipoylprotein + NAD+ <=> Lipoylprotein + NADH + H+ (R03815, EC 1.8.1.4). Catalysed by dihydrolipoyl dehydrogenase: lpdA (ACSP97_10855), lpdA (ACSP97_27905).
4) From the substrate of step 2: Glycine + Tetrahydrofolate => Ammonia + 5,10-Methylenetetrahydrofolate. Glycine + Tetrahydrofolate + NAD+ <=> 5,10-Methylenetetrahydrofolate + Ammonia + CO2 + NADH + H+ (R01221, EC 1.4.1.27). Catalysed by dihydrolipoyl dehydrogenase: lpdA; glycine cleavage system T protein (aminomethyltransferase): gcvT.

[Pentose phosphate pathway, oxidative phase, glucose-6P => ribulose-5P (module M00006, partly present)]
1) beta-D-Glucose 6-phosphate => D-Glucono-1,5-lactone 6-phosphate. Reaction R02736 or R10907.
2) D-Glucono-1,5-lactone 6-phosphate => 6-Phospho-D-gluconate. Reaction R02035.
3) 6-Phospho-D-gluconate => D-Ribulose 5-phosphate. 6-Phospho-D-gluconate + NADP+ <=> D-Ribulose 5-phosphate + CO2 + NADPH + H+ (R01528, EC 1.1.1.44). Catalysed by 6-phosphogluconate dehydrogenase: gnd (ACSP97_18045), gnd (ACSP97_29665), gndA (ACSP97_31880). Alternatively: 6-Phospho-D-gluconate + NAD+ <=> D-Ribulose 5-phosphate + CO2 + NADH + H+ (R10221, EC 1.1.1.343). Catalysed by 6-phosphogluconate dehydrogenase: gnd, gndA.

[Further reactions]
- Succinate <=> Succinyl-CoA. ATP + Succinate + CoA <=> ADP + Orthophosphate + Succinyl-CoA (R00405, EC 6.2.1.5). Catalysed by succinyl-CoA synthetase alpha subunit: sucD (ACSP97_21840); succinyl-CoA synthetase beta subunit: sucC (ACSP97_21835).
- D-Glyceraldehyde 3-phosphate <=> Glycerone phosphate (R01015, EC 5.3.1.1). Catalysed by triosephosphate isomerase (TIM): tpiA (ACSP97_09640).
- alpha-D-Glucose => alpha-D-Glucose 6-phosphate. Polyphosphate + alpha-D-Glucose <=> Polyphosphate + alpha-D-Glucose 6-phosphate (R02189, EC 2.7.1.63). Catalysed by polyphosphate glucokinase: ppgK (ACSP97_22815).
- Phosphoenolpyruvate => Pyruvate. ATP + Pyruvate <=> ADP + Phosphoenolpyruvate (R00200, EC 2.7.1.40). Catalysed by pyruvate kinase: pyk (ACSP97_10005), pyk (ACSP97_24450).
- O-Phospho-L-serine => L-Serine. O-Phospho-L-serine + H2O <=> L-Serine + Orthophosphate (R00582, EC 3.1.3.3). Catalysed by phosphoserine phosphatase: serB (ACSP97_09045).
- Pyruvate => Acetyl-CoA. Pyruvate + CoA + NAD+ <=> Acetyl-CoA + CO2 + NADH + H+ (R00209, EC 1.2.1.104). Catalysed by dihydrolipoyl dehydrogenase: lpdA.
- 2-Oxoglutarate => Succinyl-CoA. 2-Oxoglutarate + CoA + NAD+ <=> Succinyl-CoA + CO2 + NADH + H+ (R08549, EC 1.2.1.105). Catalysed by dihydrolipoyl dehydrogenase: lpdA.
